Pantoea.dispersa_4_model (LanCong07/maize): Cofactor and Prosthetic Group Metabolism
Organism: Pantoea dispersa
4 reactions.
The model file names no subsystems; reactions are grouped by the subsystem or pathway that their identifiers have in BiGG, VMH, KEGG or MetaCyc, so a group may be only a fragment of its pathway.

1. Dephospho-CoA kinase
   ATP + Dephospho-CoA → ADP + Coenzyme A + H+  (cytosol)

2. FMN adenylyltransferase
   ATP + FMN C17H19N4O9P + H+ → Flavin adenine dinucleotide oxidized + Diphosphate  (cytosol)

3. Hydroxyethylthiazole kinase
   4-Methyl-5-(2-hydroxyethyl)-thiazole + ATP → 4-Methyl-5-(2-phosphoethyl)-thiazole + ADP + H+  (cytosol)

4. Pyridoxal kinase
   ATP + Pyridoxal → ADP + Pyridoxal 5'-phosphate + H+  (cytosol)